Folate metabolism in Rhodococcus equi ATCC 33707
Subsystem of AGORA2 Rhodococcus equi ATCC 33707, a genome-scale metabolic model of Rhodococcus equi ATCC 33707, version 2.01. It holds 30 reactions and 27 genes.

- chorismate + L-glutamine → 4-amino-4-deoxychorismate + L-glutamate in the cytosol. 4-amino-4-deoxychorismate synthase (EC 2.6.1.85), encoded by 525370.3.4170_21_22.peg or 525370.3.4170_21_22.peg or 525370.3.4887_21.peg.
- 4-amino-4-deoxychorismate → 4-Aminobenzoate + H+ + Pyruvate in the cytosol. 4-aminobenzoate synthase (EC 4.1.3.38), encoded by 525370.3.2196.peg.
- 2-Amino-4-hydroxy-6-hydroxymethyl-7,8-dihydropteridine + 4-Aminobenzoate → Dihydropteroate + H2O in the cytosol. dihydropteroate synthase (EC 2.5.1.15), encoded by g.26854.CDS.2648.
- ATP + Dihydropteroate + L-glutamate → ADP + 7,8-Dihydrofolate + H+ + phosphate in the cytosol. dihydrofolate synthase (EC 6.3.2.12), encoded by 525370.3.4468_11_19.peg.
- 7,8-Dihydrofolate + NADP+ ⇌ Folate + NADPH in the cytosol. dihydrofolate reductase (EC 1.5.1.3), encoded by g.26854.CDS.4242 or g.26854.CDS.625 or g.26854.CDS.3127.
- 7,8-Dihydrofolate + H+ + NADPH ⇌ NADP+ + 5,6,7,8-Tetrahydrofolate in the cytosol. Dihydrofolate Reductase (EC 1.5.1.3), encoded by 525370.3.362_12.peg or 525370.3.3791_12.peg.
- ATP + 4 L-glutamate + 5,6,7,8-Tetrahydrofolate → pentaglutamyl folate (THF) + ADP + 3 H2O + H+ + phosphate in the cytosol. Folylpolyglutamate Synthetase (EC 6.3.2.17), encoded by 525370.3.peg.4468.
- ATP + L-glutamate + 5,6,7,8-Tetrahydrofolate → ADP + H+ + phosphate + Tetrahydrofolyl-[Glu](2) in the cytosol. TetrahydrofolateL-glutamate gamma-ligase (ADP-forming) (EC 6.3.2.17), encoded by 525370.3.4468_11_19.peg.
- 5-Formiminotetrahydrofolate + L-glutamate ⇌ N-Formimidoyl-L-glutamate + H+ + 5,6,7,8-Tetrahydrofolate in the cytosol. Glutamate formiminotransferase (EC 2.1.2.5) @ Glutamate formyltransferase, encoded by g.26854.CDS.717.
- Glycine + NAD+ + 5,6,7,8-Tetrahydrofolate → CO2 + 5,10-Methylenetetrahydrofolate + NADH + Ammonium in the cytosol. Glycine Cleavage System (EC 2.1.2.10), encoded by g.26854.CDS.3203.
- 5-Methyltetrahydrofolate + NADP+ ⇌ 2 H+ + 5,10-Methylenetetrahydrofolate + NADPH in the cytosol. methylenetetrahydrofolate reductase NADPH2 (EC 1.5.1.20), encoded by g.26854.CDS.4852.
- 5,10-Methylenetetrahydrofolate + NADP+ ⇌ 5,10-Methenyltetrahydrofolate + NADPH in the cytosol. Methylenetetrahydrofolate Dehydrogenase (NADP) (EC 1.5.1.5), encoded by (g.26854.CDS.3030) and (g.26854.CDS.3030).
- 5-formyltetrahydrofolate(2-) + H+ ⇌ H2O + 5,10-Methenyltetrahydrofolate in the cytosol. aminomethyltransferase, encoded by g.26854.CDS.3203.
- H2O + 5,10-Methenyltetrahydrofolate ⇌ 10-Formyltetrahydrofolate + H+ in the cytosol. Methenyltetrahydrofolate Cyclohydrolase (EC 3.5.4.9), encoded by (g.26854.CDS.3030) and (g.26854.CDS.3030).
- 10-Formyltetrahydrofolate + ATP + 4 L-glutamate → 10-formyltetrahydrofolate-[Glu](5) + ADP + 3 H2O + H+ + phosphate in the cytosol. Folylpolyglutamate Synthetase (10Fthf) (EC 6.3.2.17), encoded by (g.26854.CDS.4024) and (g.26854.CDS.4024).
- 10-Formyltetrahydrofolate + H2O → Formate + H+ + 5,6,7,8-Tetrahydrofolate in the cytosol. formyltetrahydrofolate deformylase (EC 3.5.1.10), encoded by g.26854.CDS.1629.
- 4-Aminobenzoate + 6-hydroxymethyl-dihydropterin pyrophosphate → Dihydropteroate + Diphosphate in the cytosol. dihydropteroate synthase (EC 2.5.1.15), encoded by 525370.3.peg.2467.
- 2-Amino-4-hydroxy-6-hydroxymethyl-7,8-dihydropteridine diphosphate + 4-Aminobenzoate → Dihydropteroate + Diphosphate in the cytosol. dihydropteroate synthase (EC 2.5.1.15), encoded by 525370.3.2467.peg.
- meso-2,6-Diaminoheptanedioate + H2O + NADP+ ⇌ H+ + L-2-Amino-6-oxopimelate + NADPH + Ammonium in the cytosol. Meso-diaminopimelate D-dehydrogenase (EC 1.4.1.16), encoded by 525370.3.3384.peg or 525370.3.998.peg.
- 7,8-dihydroneopterin 3-triphosphate(4-) + H2O → Dihydroneopterin monophosphate + H+ + Diphosphate in the cytosol. Dihydroneopterin triphosphate pyrophosphatase (EC 3.6.1.-), no gene assigned.
- Dihydroneopterin monophosphate + H2O → Dihydroneopterin + phosphate in the cytosol. Dihydroneopterin monophosphate dephosphorylase (EC 3.6.1.-), no gene assigned.
- Dihydroneopterin → 2-Amino-4-hydroxy-6-hydroxymethyl-7,8-dihydropteridine + glycolaldehyde in the cytosol. dihydroneopterin aldolase (EC 4.1.2.25), encoded by 525370.3.2466_7.peg.
- 2-Amino-4-hydroxy-6-hydroxymethyl-7,8-dihydropteridine + ATP → 2-Amino-4-hydroxy-6-hydroxymethyl-7,8-dihydropteridine diphosphate + AMP + H+ in the cytosol. 2-amino-4-hydroxy-6-hydroxymethyldihydropteridine diphosphokinase (EC 2.7.6.3), encoded by 525370.3.2465.peg.
- Dihydroneopterin → 6-hydroxymethyl dihydropterin + glycolaldehyde in the cytosol. dihydroneopterin aldolase (EC 4.1.2.25), encoded by 525370.3.peg.2466.
- 6-hydroxymethyl dihydropterin + ATP → 6-hydroxymethyl-dihydropterin pyrophosphate + AMP + H+ in the cytosol. 6-hydroxymethyl-dihydropterin pyrophosphokinase (EC 2.7.6.3), encoded by 525370.3.peg.2465.
- 5-formyltetrahydrofolate(2-) + ATP → ADP + 5,10-Methenyltetrahydrofolate + phosphate in the cytosol. 5-Formethyltetrahydrofolate Cyclo-Ligase (EC 6.3.3.2), encoded by g.26854.CDS.3012.
- GTP + H2O → Formamidopyrimidine nucleoside triphosphate in the cytosol. GTP 7, 8-8, 9-Dihydrolase (EC 3.5.4.16), encoded by g.26854.CDS.2760.
- Formamidopyrimidine nucleoside triphosphate + H2O → 2,5-Diaminopyrimidine nucleoside triphosphate + Formate + H+ in the cytosol. Formamidopyrimidine Nucleoside Triphosphate 7, 8-8, 9-Dihydrolase (EC 3.5.4.16), encoded by g.26854.CDS.2760.
- 2,5-Diaminopyrimidine nucleoside triphosphate → 2,5-Diamino-6-(5-triphosphoryl-3,4-trihydroxy-2-oxopentyl)- amino-4-oxopyrimidine in the cytosol. GTP 7, 8-8, 9-Dihydrolase (EC 3.5.4.16), encoded by g.26854.CDS.2760.
- 7,8-dihydroneopterin 3-triphosphate(4-) + H2O → 2,5-Diamino-6-(5-triphosphoryl-3,4-trihydroxy-2-oxopentyl)- amino-4-oxopyrimidine in the cytosol. 2-Amino-4-Hydroxy-6- (Erythro-1, 2, 3-Trihydroxypropyl) Dihydropteridine Triphosphate 7, 8-8, 9-Dihydrolase (EC 3.5.4.16), encoded by g.26854.CDS.2760.

Genes: 525370.3.2196.peg, 525370.3.4170_21_22.peg, 525370.3.4887_21.peg, 525370.3.3384.peg, 525370.3.998.peg, g.26854.CDS.4242, g.26854.CDS.625, g.26854.CDS.3127, 525370.3.362_12.peg, 525370.3.3791_12.peg, 525370.3.4468_11_19.peg, 525370.3.2466_7.peg, 525370.3.peg.2466, g.26854.CDS.2648, 525370.3.peg.2467, 525370.3.2467.peg, g.26854.CDS.3203, 525370.3.peg.4468, g.26854.CDS.4024, g.26854.CDS.3012, g.26854.CDS.1629, g.26854.CDS.717, 525370.3.2465.peg, 525370.3.peg.2465, g.26854.CDS.4852, g.26854.CDS.3030, g.26854.CDS.2760